gapfilled_cpd00264_c0 (C-CoMP-STC/GEM-mit1002): Purine metabolism
Organism: an organism or community that the file does not name
79 reactions and 54 genes.
The model file names no subsystems; reactions are grouped by the subsystem or pathway that their identifiers have in BiGG, VMH, KEGG or MetaCyc, so a group may be only a fragment of its pathway.

1. XTP pyrophosphohydrolase, EC 3.6.1.-, 3.6.1.19, 3.6.1.66
   H2O + XTP => PPi + 2 H+ + XMP  (cytosol)
   Genes: 916

2. Xanthosine-5'-phosphate:L-glutamine amido-ligase (AMP-forming), EC 6.3.5.2
   H2O + ATP + L-Glutamine + XMP => PPi + AMP + L-Glutamate + 3 H+ + GMP  (cytosol)
   Genes: 2680 or 2680

3. Guanosine 5'-monophosphate phosphohydrolase, EC 3.1.3.5
   H2O + GMP => Phosphate + Guanosine  (cytosol)
   Genes: 684 or 849 or 498

4. Guanosine ribohydrolase, EC 3.2.2.1, 3.2.2.8
   H2O + Guanosine <=> D-Ribose + Guanine  (cytosol)
   Genes: 2886

5. Xanthosine ribohydrolase, EC 3.2.2.1, 3.2.2.8
   H2O + Xanthosine <=> D-Ribose + XAN  (cytosol)
   Genes: 2886

6. Inosine ribohydrolase, EC 3.2.2.1, 3.2.2.2, 3.2.2.8
   H2O + Inosine <=> D-Ribose + HYXN  (cytosol)
   Genes: 2886

7. IMP:diphosphate phospho-D-ribosyltransferase, EC 2.4.2.8
   PRPP + HYXN => PPi + H+ + IMP  (cytosol)
   Genes: 1584

8. IMP:L-aspartate ligase (GDP-forming), EC 6.3.4.4
   GTP + L-Aspartate + IMP => Phosphate + GDP + 2 H+ + Adenylosuccinate  (cytosol)
   Genes: 516

9. N6-(1,2-dicarboxyethyl)AMP AMP-lyase (fumarate-forming), EC 4.3.2.2
   Adenylosuccinate <=> AMP + Fumarate  (cytosol)
   Genes: 1750 or 1750

10. 1-(5'-Phosphoribosyl)-5-amino-4-(N-succinocarboxamide)-imidazole AMP-lyase, EC 4.3.2.2
   SAICAR <=> H+ + Fumarate + AICAR  (cytosol)
   Genes: 1750

11. 1-(5'-Phosphoribosyl)-5-amino-4-imidazolecarboxamide:pyrophosphate phosphoribosyltransferase, EC 2.4.2.7
   PPi + H+ + AICAR <=> PRPP + 5-Amino-4-imidazolecarboxyamide  (cytosol)
   Genes: 2569

12. AMP:diphosphate phospho-D-ribosyltransferase, EC 2.4.2.7, 2.4.2.8
   PRPP + Adenine => PPi + AMP + H+  (cytosol)
   Genes: 2569

13. 5-phosphoribosylamine:diphosphate phospho-alpha-D-ribosyltransferase (glutamate-amidating), EC 2.4.2.14
   H2O + L-Glutamine + PRPP => PPi + L-Glutamate + H+ + 5-Phosphoribosylamine  (cytosol)
   Genes: 2439

14. 5-Phospho-D-ribosylamine:glycine ligase (ADP-forming), EC 6.3.4.13
   ATP + Glycine + 5-Phosphoribosylamine => ADP + Phosphate + H+ + GAR  (cytosol)
   Genes: 3840

15. 10-Formyltetrahydrofolate:5'-phosphoribosylglycinamide formyltransferase, EC 2.1.2.2
   10-Formyltetrahydrofolate + GAR <=> H+ + Tetrahydrofolate + N-Formyl-GAR  (cytosol)
   Genes: 2135

16. 10-Formyltetrahydrofolate:5'-phosphoribosyl-5-amino-4-imidazolecarboxamide formyltransferase, EC 2.1.2.3
   10-Formyltetrahydrofolate + AICAR <=> Tetrahydrofolate + FAICAR  (cytosol)
   Genes: 3838

17. IMP 1,2-hydrolase (decyclizing), EC 2.1.2.3, 3.5.4.10
   H2O + IMP <=> FAICAR  (cytosol)
   Genes: 3838

18. 5'-Phosphoribosylformylglycinamide:L-glutamine amido-ligase (ADP-forming), EC 6.3.5.3
   H2O + ATP + L-Glutamine + N-Formyl-GAR => ADP + Phosphate + L-Glutamate + H+ + 5'-Phosphoribosylformylglycinamidine  (cytosol)
   Genes: 1000 and 1000

19. 2-(Formamido)-N1-(5-phosphoribosyl)acetamidine cyclo-ligase (ADP-forming), EC 6.3.3.1
   ATP + 5'-Phosphoribosylformylglycinamidine => ADP + Phosphate + H+ + AIR  (cytosol)
   Genes: 2134

20. 5-amino-1-(5-phospho-D-ribosyl)imidazole:carbon-dioxide ligase (ADP-forming), EC 6.3.4.18
   ATP + H2CO3 + AIR => ADP + Phosphate + H+ + 5-phosphoribosyl-5-carboxyaminoimidazole  (cytosol)
   Genes: 506

21. 5-carboxyamino-1-(5-phospho-D-ribosyl)imidazole carboxymutase, EC 5.4.99.18
   5-phosphoribosyl-5-carboxyaminoimidazole <=> 5'-Phosphoribosyl-4-carboxy-5-aminoimidazole  (cytosol)
   Genes: 505

22. 1-(5-Phosphoribosyl)-5-amino-4-carboxyimidazole:L-aspartate ligase (ADP-forming), EC 6.3.2.6
   ATP + L-Aspartate + 5'-Phosphoribosyl-4-carboxy-5-aminoimidazole => ADP + Phosphate + H+ + SAICAR  (cytosol)
   Genes: 2120

23. GMP:diphosphate 5-phospho-alpha-D-ribosyltransferase, EC 2.4.2.22, 2.4.2.7, 2.4.2.8
   PRPP + Guanine => PPi + H+ + GMP  (cytosol)
   Genes: 1584

24. ATP:GMP phosphotransferase, EC 2.7.4.8
   ATP + H+ + GMP <=> ADP + GDP  (cytosol)
   Genes: 101

25. Inosine 5'-monophosphate phosphohydrolase, EC 3.1.3.5, 3.1.3.99
   H2O + IMP => Phosphate + Inosine  (cytosol)
   Genes: 849 or 498 or 684

26. IMP:NAD+ oxidoreductase, EC 1.1.1.205
   H2O + NAD + IMP <=> NADH + H+ + XMP  (cytosol)
   Genes: 2681

27. Xanthosine 5'-phosphate phosphohydrolase, EC 3.1.3.5
   H2O + XMP => Phosphate + Xanthosine  (cytosol)
   Genes: 684 or 849 or 498

28. hypoxanthine:NAD+ oxidoreductase, EC 1.17.1.4
   H2O + NAD + HYXN <=> NADH + H+ + XAN  (cytosol)
   Genes: 1511 or 1511 or 1510 or 2831

29. xanthine:NAD+ oxidoreductase, EC 1.1.1.204, 1.17.1.4
   H2O + NAD + XAN => NADH + H+ + Urate  (cytosol)
   Genes: 2831 or (1510 and 1511 and 1511)

30. Urate:oxygen oxidoreductase, EC 1.7.3.3
   H2O + O2 + Urate => H2O2 + 5-Hydroxyisourate  (cytosol)

31. 5-Hydroxyisourate amidohydrolase, EC 3.5.2.17
   H2O + 5-Hydroxyisourate => H+ + 5-Hydroxy-2-oxo-4-ureido-2,5-dihydro-1H-imidazole-5-carboxylate  (cytosol)
   Genes: 1507

32. 5-hydroxy-2-oxo-4-ureido-2,5-dihydro-1H-imidazole-5-carboxylate carboxy-lyase [(S)-allantoin-forming], EC 4.1.1.97
   H+ + 5-Hydroxy-2-oxo-4-ureido-2,5-dihydro-1H-imidazole-5-carboxylate => CO2 + (S)-(+)-allantoin  (cytosol)
   Genes: 1508

33. (S)(+)-Allantoin amidohydrolase, EC 3.5.2.5
   H2O + (S)-(+)-allantoin => H+ + Allantoate  (cytosol)

34. allantoate amidinohydrolase (decarboxylating), EC 3.5.3.9
   H2O + 2 H+ + Allantoate <=> CO2 + NH3 + Ureidoglycine  (cytosol)

35. rxn04457
   5-Hydroxy-2-oxo-4-ureido-2,5-dihydro-1H-imidazole-5-carboxylate => CO2 + (R)-Allantoin  (cytosol)

36. urate,NADH:oxygen oxidoreductase (5-hydroxyisourate forming), EC 1.14.13.113
   NADH + O2 + H+ + Urate => H2O + NAD + 5-Hydroxyisourate  (cytosol)

37. Adenine aminohydrolase, EC 3.5.4.2
   H2O + H+ + Adenine <=> NH3 + HYXN  (cytosol)

38. inosine:phosphate alpha-D-ribosyltransferase, EC 2.4.2.1, 2.4.2.15
   HYXN + Ribose 1-phosphate => Phosphate + Inosine  (cytosol)

39. Guanine aminohydrolase, EC 3.5.4.3
   H2O + H+ + Guanine => NH3 + XAN  (cytosol)
   Genes: 1506

40. guanosine:phosphate alpha-D-ribosyltransferase, EC 2.4.2.1, 2.4.2.15
   Guanine + Ribose 1-phosphate => Phosphate + Guanosine  (cytosol)

41. ATP:AMP phosphotransferase, EC 2.7.4.3
   ATP + AMP + H+ <=> 2 ADP  (cytosol)
   Genes: 2561

42. ATP:GDP phosphotransferase, EC 2.7.4.6
   ATP + GDP <=> ADP + GTP  (cytosol)
   Genes: 2695

43. Adenosine 5'-monophosphate phosphohydrolase, EC 3.1.3.5
   H2O + AMP => Phosphate + Adenosine  (cytosol)
   Genes: 684 or 3870

44. Adenosine aminohydrolase, EC 3.5.4.4
   H2O + H+ + Adenosine => NH3 + Inosine  (cytosol)
   Genes: 1516 or 2845

45. Adenosine:phosphate alpha-D-ribosyltransferase, EC 2.4.2.1
   Phosphate + Adenosine <=> Adenine + Ribose 1-phosphate  (cytosol)

46. P1,P4-bis(5'-adenosyl)-tetraphosphate nucleotidebisphosphohydrolase, EC 3.6.1.41
   H2O + AppppA => 2 ADP  (cytosol)
   Genes: 759

47. GDP phosphohydrolase, EC 3.6.1.42, 3.6.1.5, 3.6.1.6
   H2O + GDP => Phosphate + 2 H+ + GMP  (cytosol)
   Genes: 476

48. ADPribose ribophosphohydrolase, EC 3.6.1.-, 3.6.1.13, 3.6.1.21
   H2O + ADPribose => AMP + 2 H+ + ribose-5-phosphate  (cytosol)
   Genes: 651 or 1417

49. 2'-Deoxyadenosine 5'-diphosphate:oxidized-thioredoxin 2'-oxidoreductase, EC 1.17.4.1
   ADP + trdrd => H2O + dADP + trdox  (cytosol)
   Genes: 2111 or 2110

50. ATP:dAMP phosphotransferase, EC 2.7.4.11, 2.7.4.3
   ATP + H+ + dAMP <=> ADP + dADP  (cytosol)
   Genes: 2561

51. dATP:pyruvate 2-O-phosphotransferase, EC 2.7.1.40
   Pyruvate + dATP <=> Phosphoenolpyruvate + H+ + dADP  (cytosol)
   Genes: 2326

52. dGTP:pyruvate 2-O-phosphotransferase, EC 2.7.1.40
   Pyruvate + dGTP <=> Phosphoenolpyruvate + H+ + dGDP  (cytosol)
   Genes: 2326

53. ATP:(d)GMP phosphotransferase, EC 2.7.4.12, 2.7.4.8
   ATP + H+ + dGMP <=> ADP + dGDP  (cytosol)
   Genes: 101

54. ATP:dGDP phosphotransferase, EC 2.7.4.6
   ATP + dGDP <=> ADP + dGTP  (cytosol)
   Genes: 2695

55. dGTP triphosphohydrolase, EC 3.1.5.1
   H2O + dGTP <=> Deoxyguanosine + Triphosphate  (cytosol)
   Genes: 2224

56. 2'-Deoxyguanosine 5'-triphosphate diphosphohydrolase, EC 3.6.1.-, 3.6.1.19
   H2O + dGTP => PPi + 2 H+ + dGMP  (cytosol)
   Genes: 775

57. 2'-Deoxyguanosine 5'-monophosphate phosphohydrolase, EC 3.1.3.5
   H2O + dGMP => Phosphate + Deoxyguanosine  (cytosol)
   Genes: 684 or 849 or 498

58. ATP:dADP phosphotransferase, EC 2.7.4.6
   ATP + dADP <=> ADP + dATP  (cytosol)
   Genes: 2695

59. ATP:sulfate adenylyltransferase, EC 2.7.7.4
   ATP + Sulfate => PPi + APS  (cytosol)
   Genes: 1235 or 1232

60. ATP:adenylylsulfate 3'-phosphotransferase, EC 2.7.1.25
   ATP + APS => ADP + 3-phosphoadenylylsulfate + H+  (cytosol)
   Genes: 1234

61. GTP:pyruvate 2-O-phosphotransferase, EC 2.7.1.40
   Pyruvate + GTP => GDP + Phosphoenolpyruvate + H+  (cytosol)
   Genes: 2326

62. ATP:GTP 3'-diphosphotransferase, EC 2.7.6.5
   ATP + GTP => AMP + 2 H+ + Guanosine 5'-triphosphate,3'-diphosphate  (cytosol)
   Genes: 103 or 774

63. Guanosine 3'-diphosphate 5'-triphosphate 5'-phosphohydrolase, EC 3.6.1.11, 3.6.1.40
   H2O + Guanosine 5'-triphosphate,3'-diphosphate => Phosphate + H+ + Guanosine 3',5'-bis(diphosphate)  (cytosol)
   Genes: 498

64. guanosine-3',5'-bis(diphosphate) 3'-diphosphohydrolase, EC 3.1.7.2
   H2O + Guanosine 3',5'-bis(diphosphate) => PPi + GDP  (cytosol)
   Genes: 103

65. ATP diphosphate-lyase (cyclizing; 3',5'-cyclic-AMP-forming), EC 4.6.1.1
   ATP => PPi + H+ + cAMP  (cytosol)
   Genes: 404 or 2823

66. Adenosine 3',5'-phosphate 5'-nucleotidohydrolase, EC 3.1.4.17, 3.1.4.53
   H2O + cAMP <=> AMP + H+  (cytosol)
   Genes: 653

67. GTP phosphohydrolase (vesicle-releasing), EC 3.6.1.15, 3.6.1.5, 3.6.5.1
   H2O + GTP => Phosphate + GDP + H+  (cytosol)
   Genes: 481

68. 2'-Deoxyadenosine 5'-monophosphate phosphohydrolase, EC 3.1.3.5
   H2O + dAMP => Phosphate + Deoxyadenosine  (cytosol)
   Genes: 684 or 849 or 498

69. Deoxyadenosine aminohydrolase, EC 3.5.4.4
   H2O + H+ + Deoxyadenosine => NH3 + Deoxyinosine  (cytosol)
   Genes: 1516 or 2845

70. GTP diphosphohydrolase (diphosphate-forming), EC 3.6.1.19, 3.6.1.8
   H2O + GTP => PPi + 2 H+ + GMP  (cytosol)
   Genes: 775

71. 2'-Deoxyguanosine 5'-diphosphate:oxidized-thioredoxin 2'-oxidoreductase, EC 1.17.4.1
   GDP + trdrd => H2O + dGDP + trdox  (cytosol)
   Genes: 2127 or 500 or 1266 or 2111 or 2110

72. ATP diphosphohydrolase (diphosphate-forming), EC 3.6.1.8
   H2O + ATP => PPi + AMP + 2 H+  (cytosol)
   Genes: 775

73. ATP:dIDP phosphotransferase, EC 2.7.4.6
   ATP + dIDP <=> ADP + dITP  (cytosol)
   Genes: 2695

74. 2'-Deoxyinosine-5'-triphosphate pyrophosphohydrolase, EC 3.6.1.-, 3.6.1.19
   H2O + dITP => PPi + 2 H+ + dIMP  (cytosol)
   Genes: 916

75. (S)-ureidoglycolate amidohydrolase (decarboxylating), EC 3.5.1.116, 3.5.3.19
   H2O + 2 H+ + Ureidoglycolate => CO2 + 2 NH3 + Glyoxalate  (cytosol)

76. adenosine 3'-phosphate phosphohydrolase, EC 3.1.3.6
   H2O + 3'-AMP => Phosphate + Adenosine  (cytosol)

77. Inosine 5'-triphosphate pyrophosphohydrolase, EC 3.6.1.-, 3.6.1.19, 3.6.1.8
   H2O + ITP => PPi + 2 H+ + IMP  (cytosol)
   Genes: 916

78. ATP:IDP phosphotransferase, EC 2.7.4.6
   ATP + IDP <=> ADP + ITP  (cytosol)
   Genes: 2695

79. ITP phosphohydrolase, EC 3.6.1.-, 3.6.1.15, 3.6.1.5
   H2O + ITP => Phosphate + H+ + IDP  (cytosol)
   Genes: 3869